caffeine degradation IV (bacteria, via demethylation and oxidation) in an organism or community that the file does not name
Subsystem of esiliculosus (AuReMe/aureme_docker), a genome-scale metabolic model of an organism or community that the file does not name. It holds 3 reactions and 2 genes.
The model file names no subsystems; reactions are grouped by the subsystem or pathway that their identifiers have in BiGG, VMH, KEGG or MetaCyc, so a group may be only a fragment of its pathway.

reaction | equation | compartment | EC | gene rule | PMID
7-methylxanthine oxidase | 7-methylxanthine + H2O + oxygen => hydrogen peroxide + 7-methylurate | cytosol | - | Ec-20_000230 or Ec-20_000210 | -
paraxanthine oxidase | oxygen + H2O + paraxanthine => 1,7-dimethylurate + hydrogen peroxide | cytosol | - | Ec-20_000230 or Ec-20_000210 | -
theobromine oxidase | H2O + theobromine + oxygen => 3,7-dimethylurate + hydrogen peroxide | cytosol | - | Ec-20_000230 or Ec-20_000210 | -